Methionine and cysteine metabolism in Pseudomonas putida DOT T1E
Subsystem of AGORA2 Pseudomonas putida DOT T1E, a genome-scale metabolic model of Pseudomonas putida DOT T1E, version 2.01. It holds 27 reactions and 45 genes.
Reactions are grouped by the subsystem they have in other AGORA2 strains.

reaction | equation | compartment | EC | gene rule | PMID
DKMPPD2: Acireductone Dixoygenase 1 (Homo Sapiens) | 1,2-Dihydroxy-5-(Methylthio)Pent-1-En-3-One + O2 → 2-keto-4-methylthiobutyrate + Formate + H+ | cytoplasm | - | T1E_RS08260 | -
UNK3: 2-keto-4-methylthiobutyrate transamination | 2-keto-4-methylthiobutyrate + L-glutamate → 2-Oxoglutarate + L-methionine | cytoplasm | 2.6.1.5, 2.6.1.57 | T1E_RS21220 | -
METAT: Methionine Adenosyltransferase | ATP + H2O + L-methionine → S-Adenosyl-L-methionine + phosphate + Diphosphate | cytoplasm | 2.5.1.6 | T1E_RS05885 | -
5MTHCYST: Methyltransferase | 5 Methyltetrahydropteroyltri L glutamate + S-Adenosyl-L-homocysteine + H+ ⇌ S-Adenosyl-L-methionine + Tetrahydropteroyltri L glutamate | cytoplasm | 2.1.1.- | T1E_RS13760 or T1E_RS24580 | -
HCYSMT: homocysteine S-methyltransferase | S-Adenosyl-L-methionine + L-homocysteine → S-Adenosyl-L-homocysteine + H+ + L-methionine | cytoplasm | 2.1.1.10 | 1196325.3.779.peg | -
AHC: Adenosylhomocysteinase | S-Adenosyl-L-homocysteine + H2O ⇌ Adenosine + L-homocysteine | cytoplasm | 3.3.1.1 | T1E_RS05840 | -
AHSERL3: O-Acetyl-L-homoserine acetate-lyase | O-Acetyl-L-homoserine + Reduced thioredoxin + thiosulfate(2-) ⇌ Acetate + H+ + L-homocysteine + Sulfite + Oxidized thioredoxin | cytoplasm | 2.5.1.49 | T1E_RS17245 or T1E_RS17125 or T1E_RS02520 | -
CYSS3r: cysteine synthase (Thiosulfate) | O-Acetyl-L-serine + Reduced thioredoxin + thiosulfate(2-) ⇌ Acetate + L-cysteine + H+ + Sulfite + Oxidized thioredoxin | cytoplasm | 2.5.1.47 | T1E_RS15830 or T1E_RS09540 | -
CYSDS: Cysteine Desulfhydrase | L-cysteine + H2O → Hydrogen sulfide + Ammonium + Pyruvate | cytoplasm | 4.4.1.1 | T1E_RS15955 or T1E_RS16460 or T1E_RS16350 or T1E_RS12325 | -
AHSERL2: O-acetylhomoserine (thiol)-lyase | O-Acetyl-L-homoserine + Hydrogen sulfide → Acetate + H+ + L-homocysteine | cytoplasm | 2.5.1.49 | 1196325.3.1810.peg or 1196325.3.3331.peg or 1196325.3.3355.peg or 1196325.3.500.peg or 1196325.3.855.peg | -
CYSTS: Cystathionine Beta-Synthase | L-homocysteine + L-serine → L-cystathionine + H2O | cytoplasm | 4.2.1.22 | 1196325.3.1842_5.peg or 1196325.3.3080_5.peg or 1196325.3.3634_7.peg | -
CYSTGL: Cystathionine G-Lyase | L-cystathionine + H2O → 2-Oxobutanoate + L-cysteine + Ammonium | cytoplasm | 4.4.1.1 | T1E_RS15955 | -
METB1: O-Acetyl-L-homoserine succinate-lyase (adding cysteine) | O-Acetyl-L-homoserine + L-cysteine → Acetate + L-cystathionine + H+ | cytoplasm | 2.5.1.48 | 1196325.3.778.peg | -
CYSTL: cystathionine b-lyase | L-cystathionine + H2O → L-homocysteine + Ammonium + Pyruvate | cytoplasm | 4.4.1.8 | 1196325.3.2407_18.peg or 1196325.3.3172_18.peg or 1196325.3.3190_18.peg | -
HCYSMT2: Homocysteine Methyltransferase | L-homocysteine + S-Methyl-L-methionine → H+ + 2 L-methionine | cytoplasm | 2.1.1.10 | T1E_RS03980 | -
METSOXR1r: L-methionine-S-oxide reductase, reversible | L-Methionine Sulfoxide + Reduced thioredoxin ⇌ H2O + L-methionine + Oxidized thioredoxin | cytoplasm | 1.8.4.13, 1.8.4.14 | T1E_RS17975 | -
METS: Methionine Synthase | 5-Methyltetrahydrofolate + L-homocysteine → H+ + L-methionine + 5,6,7,8-Tetrahydrofolate | cytoplasm | 2.1.1.13 | 1196325.3.5262.peg | -
MTHPTGHM: 5 methyltetrahydropteroyltriglutamate homocysteine S methyltransferase | 5 Methyltetrahydropteroyltri L glutamate + L-homocysteine → L-methionine + Tetrahydropteroyltri L glutamate | cytoplasm | 2.1.1.14 | 1196325.3.2690_18.peg or 1196325.3.4762_18.peg | -
SHSL1r: O-succinylhomoserine lyase reversible | L-cysteine + O-Succinyl-L-homoserine ⇌ L-cystathionine + H+ + Succinate | cytoplasm | 4.2.99.9 | T1E_RS03975 | -
CYSS: cysteine synthase | O-Acetyl-L-serine + Hydrogen sulfide → Acetate + L-cysteine + H+ | cytoplasm | 2.5.1.47 | 1196325.3.1842_5.peg or 1196325.3.3080_5.peg or 1196325.3.3634_7.peg | -
SHSL2: O-succinylhomoserine lyase (H2S), irreversible | Hydrogen sulfide + O-Succinyl-L-homoserine → H+ + L-homocysteine + Succinate | cytoplasm | 4.2.99.9 | T1E_RS17245 or T1E_RS02520 | -
AHCYSNS_r: S-adenosylhomocysteine nucleosidase reversible | S-Adenosyl-L-homocysteine + H2O ⇌ Adenine + S-Ribosyl-L-homocysteine | cytoplasm | 3.2.2.9 | T1E_RS28725 and T1E_RS28725 | -
HSERTA: homoserine O-trans-acetylase | Acetyl-CoA + L-homoserine ⇌ O-Acetyl-L-homoserine + CoA | cytoplasm | 2.3.1.31 | 1196325.3.170.peg | -
RE3009C | Phosphoadenosine phosphosulfate + Reduced thioredoxin → 2 H+ + adenosine 3,5-bismonophosphate(4-) + Sulfite + Oxidized thioredoxin | cytoplasm | - | T1E_RS27380 and T1E_RS27380 | -
SERATi: Serine acetyltransferase (EC 2.3.1.30) | Acetyl-CoA + L-serine → O-Acetyl-L-serine + CoA | cytoplasm | 2.3.1.30 | 1196325.3.1091_1.peg or 1196325.3.1839_1.peg or 1196325.3.2161_1.peg or 1196325.3.4119_1.peg or 1196325.3.4580_1.peg | -
SHSL4: O-succinylhomoserine lyase (elimination) | H2O + O-Succinyl-L-homoserine → 2-Oxobutanoate + H+ + Ammonium + Succinate | cytoplasm | - | T1E_RS03975 | -
r0060: L-Serine Ammonia-Lyase Ec:4.3.1.17 | L-serine → Ammonium + Pyruvate | cytoplasm | 4.3.1.17 | (T1E_RS12980 or T1E_RS05580 or T1E_RS10090) and (T1E_RS12980 or T1E_RS05580 or T1E_RS10090) | -

Genes: T1E_RS13760, T1E_RS24580, T1E_RS05840, T1E_RS28725, 1196325.3.1810.peg, 1196325.3.3331.peg, 1196325.3.3355.peg, 1196325.3.500.peg, 1196325.3.855.peg, T1E_RS17245, T1E_RS17125, T1E_RS02520, T1E_RS15955, T1E_RS16460, T1E_RS16350, T1E_RS12325, 1196325.3.1842_5.peg, 1196325.3.3080_5.peg, 1196325.3.3634_7.peg, T1E_RS15830, T1E_RS09540, 1196325.3.2407_18.peg, 1196325.3.3172_18.peg, 1196325.3.3190_18.peg, T1E_RS08260, 1196325.3.779.peg, T1E_RS03980, 1196325.3.170.peg, T1E_RS05885, 1196325.3.778.peg, 1196325.3.5262.peg, T1E_RS17975, 1196325.3.2690_18.peg, 1196325.3.4762_18.peg, T1E_RS27380, 1196325.3.1091_1.peg, 1196325.3.1839_1.peg, 1196325.3.2161_1.peg, 1196325.3.4119_1.peg, 1196325.3.4580_1.peg, T1E_RS03975, T1E_RS21220, T1E_RS12980, T1E_RS05580, T1E_RS10090